pentose phosphate pathway (partial) in an organism or community that the file does not name
Subsystem of filtered-Reactions.tbl (DriesClose/Validation-PaRMMoSaHN), a genome-scale metabolic model of an organism or community that the file does not name. It holds 11 reactions and 2 genes.

1. D-Ribulose-5-phosphate 3-epimerase (rxn01116_c0), EC 5.1.3.1
   D-Ribulose5-phosphate <=> D-Xylulose5-phosphate  (cytosol)
   Genes: EABAIN_10800

2. D-Fructose 6-phosphate:D-glyceraldehyde-3-phosphate glycolaldehyde transferase (rxn00785_c0), EC 2.2.1.1
   D-fructose-6-phosphate + Glyceraldehyde3-phosphate <=> D-Xylulose5-phosphate + D-Erythrose4-phosphate  (cytosol)
   Genes: EABAIN_08755

3. Sedoheptulose-7-phosphate:D-glyceraldehyde-3-phosphate glycolaldehyde transferase (rxn01200_c0), EC 2.2.1.1
   Glyceraldehyde3-phosphate + Sedoheptulose7-phosphate <=> ribose-5-phosphate + D-Xylulose5-phosphate  (cytosol)
   Genes: EABAIN_08755

4. sedoheptulose-7-phosphate:D-glyceraldehyde-3-phosphate glycolaldehydetransferase (rxn04443_c0), EC 2.2.1.1
   ribose-5-phosphate + Aminofructose 6-phosphate <=> Sedoheptulose7-phosphate + Iminoerythrose 4-phosphate  (cytosol)
   Genes: EABAIN_08755

5. D-Sedoheptulose-7-phosphate:thiamin diphosphate glycolaldehydetransferase (rxn04678_c0), EC 2.2.1.1
   TPP + Sedoheptulose7-phosphate <=> ribose-5-phosphate + 2-(1,2-Dihydroxyethyl)-TPP  (cytosol)
   Genes: EABAIN_08755

6. D-xylulose-5-phosphate:thiamin diphosphate glycolaldehydetransferase (rxn04676_c0), EC 2.2.1.1
   TPP + D-Xylulose5-phosphate <=> Glyceraldehyde3-phosphate + 2-(1,2-Dihydroxyethyl)-TPP  (cytosol)
   Genes: EABAIN_08755

7. Sedoheptulose-7-phosphate:D-glyceraldehyde-3-phosphate glycolaldehyde transferase (rxn15228_c0), EC 2.2.1.1
   Glyceraldehyde3-phosphate + Sedoheptulose7-phosphate <=> D-Xylulose5-phosphate + alpha-D-Ribose 5-phosphate  (cytosol)
   Genes: EABAIN_08755

8. beta-D-Fructose 6-phosphate:D-glyceraldehyde-3-phosphate glycolaldehyde transferase (rxn15271_c0), EC 2.2.1.1
   Glyceraldehyde3-phosphate + 6-O-phosphonato-beta-D-fructofuranose <=> D-Xylulose5-phosphate + D-Erythrose4-phosphate  (cytosol)
   Genes: EABAIN_08755

9. sedoheptulose-7-phosphate:D-glyceraldehyde-3-phosphate glycolaldehydetransferase (rxn15630_c0), EC 2.2.1.1
   Aminofructose 6-phosphate + alpha-D-Ribose 5-phosphate <=> Sedoheptulose7-phosphate + Iminoerythrose 4-phosphate  (cytosol)
   Genes: EABAIN_08755

10. D-Sedoheptulose-7-phosphate:thiamin diphosphate glycolaldehydetransferase (rxn15640_c0), EC 2.2.1.1
   TPP + Sedoheptulose7-phosphate <=> 2-(1,2-Dihydroxyethyl)-TPP + alpha-D-Ribose 5-phosphate  (cytosol)
   Genes: EABAIN_08755

11. Ribulose Phosphate 3 Epimerase (rxn33862_c0), EC 5.1.3.1
   L-ribulose-5-phosphate <=> L-Xylulose 5-phosphate  (cytosol)
   Genes: EABAIN_10800